beta-Alanine metabolism in Escherichia coli str. K-12 substr. MG1655
Subsystem of results_no_weight_file (opencobra/cobratoolbox), a genome-scale metabolic model of Escherichia coli str. K-12 substr. MG1655. It holds 69 reactions.
The model file names no subsystems; reactions are grouped by the subsystem or pathway that their identifiers have in BiGG, VMH, KEGG or MetaCyc, so a group may be only a fragment of its pathway.

1. L-Aspartate 1-carboxy-lyase (R00489)
   asp-L <-> CO2 + beta-Alanine  (cytosol)

2. beta-Aminopropion aldehyde:NAD+ oxidoreductase (R00904)
   H2O + NAD+ + Beta-Aminopropion aldehyde <-> H+ + NADH + beta-Alanine  (cytosol)

3. L-Alanine:3-oxopropanoate aminotransferase (R00907)
   L-Alanine + msa <-> pyr + beta-Alanine  (cytosol)

4. 3-Aminopropanoate:2-oxoglutarate aminotransferase (R00908)
   akg + beta-Alanine <-> glu-L + msa  (cytosol)

5. 3-Oxopropanoate:NAD+ oxidoreductase (decarboxylating, (R00705)
   CoA + NAD+ + msa <-> Acetyl-CoA + CO2 + H+ + NADH  (cytosol)

6. Malonyl-CoA carboxy-lyase (R00233)
   Malonyl CoA C24H33N7O19P3S <-> Acetyl-CoA + CO2  (cytosol)

7. 3-Oxopropanoate:NADP+ oxidoreductase (decarboxylating, (R00706)
   CoA + NADP+ + msa <-> Acetyl-CoA + CO2 + H+ + NADPH  (cytosol)

8. Acetyl-CoA:malonate CoA-transferase (R00743)
   Acetyl-CoA + HC00319 <-> ac + Malonyl CoA C24H33N7O19P3S  (cytosol)

9. N-Acetyl-beta-alanine amidohydrolase (R00909)
   H2O + N-Acetyl-beta-alanine <-> ac + beta-Alanine  (cytosol)

10. L-Lysine:beta-alanine ligase (AMP-forming) (R00910)
   ATP C10H12N5O13P3 + lys-L + beta-Alanine <-> AMP C10H12N5O7P + Diphosphate + beta-Alanyl-L-lysine  (cytosol)

11. beta-Alanyl-L-lysine hydrolase (R00911)
   H2O + beta-Alanyl-L-lysine <-> lys-L + beta-Alanine  (cytosol)

12. L-Arginine:beta-alanine ligase (AMP-forming) (R00912)
   arg-L + ATP C10H12N5O13P3 + beta-Alanine <-> AMP C10H12N5O7P + Diphosphate + beta-Alanyl-L-arginine  (cytosol)

13. beta-Alanyl-L-arginine hydrolase (R03935)
   H2O + beta-Alanyl-L-arginine <-> beta-Alanine + 2-Amino-5-guanidinovaleric acid  (cytosol)

14. (R)-Pantoate:beta-alanine ligase (AMP-forming) (R02473)
   ATP C10H12N5O13P3 + (R)-Pantoate + beta-Alanine <-> AMP C10H12N5O7P + Diphosphate + PAN  (cytosol)

15. 3-Oxopropanoate:NAD+ oxidoreductase (R01604)
   H2O + NAD+ + msa <-> H+ + NADH + HC00319  (cytosol)

16. 3-Oxopropanoate:NADP+ oxidoreductase (R01607)
   H2O + NADP+ + msa <-> H+ + NADPH + HC00319  (cytosol)

17. 3-hydroxypropanoate:NAD+ oxidoreductase (R01608)
   NAD+ + 3hpp <-> H+ + NADH + msa  (cytosol)

18. 3-Oxopropanoate hydro-lyase (R01611)
   msa <-> H2O + Propynoate  (cytosol)

19. Propanoyl-CoA:(acceptor) 2,3-oxidoreductase (R00924)
   FAD + Propanoyl-CoA <-> FADH2 + Acrylyl-CoA  (cytosol)

20. 3-Hydroxypropionyl-CoA hydro-lyase (R03045)
   3-Hydroxypropanoyl-CoA <-> H2O + Acrylyl-CoA  (cytosol)

21. beta-Alanyl-CoA cmmonia-lyase (R03046)
   beta-Alanyl-CoA <-> NH3 + Acrylyl-CoA  (cytosol)

22. 1,3-Diaminopropane:oxygen oxidoreductase (deaminating) (R03139)
   H2O + O2 + 1,3-Propanediamine <-> h2o2 + NH3 + Beta-Aminopropion aldehyde  (cytosol)

23. rxn02261 (R03158)
   CoA + 3hpp <-> H2O + 3-Hydroxypropanoyl-CoA  (cytosol)

24. L-Aspartate 1-carboxy-lyase (R00489_e)
   asp-L <-> CO2 + beta-Alanine  (extracellular space)

25. beta-Aminopropion aldehyde:NAD+ oxidoreductase (R00904_e)
   H2O + NAD+ + Beta-Aminopropion aldehyde <-> H+ + NADH + beta-Alanine  (extracellular space)

26. L-Alanine:3-oxopropanoate aminotransferase (R00907_e)
   L-Alanine + msa <-> pyr + beta-Alanine  (extracellular space)

27. 3-Aminopropanoate:2-oxoglutarate aminotransferase (R00908_e)
   akg + beta-Alanine <-> glu-L + msa  (extracellular space)

28. 3-Oxopropanoate:NAD+ oxidoreductase (decarboxylating, (R00705_e)
   NAD+ + CoA + msa <-> CO2 + H+ + NADH + Acetyl-CoA  (extracellular space)

29. Malonyl-CoA carboxy-lyase (R00233_e)
   Malonyl CoA C24H33N7O19P3S <-> CO2 + Acetyl-CoA  (extracellular space)

30. 3-Oxopropanoate:NADP+ oxidoreductase (decarboxylating, (R00706_e)
   CoA + NADP+ + msa <-> CO2 + H+ + NADPH + Acetyl-CoA  (extracellular space)

31. Acetyl-CoA:malonate CoA-transferase (R00743_e)
   Acetyl-CoA + HC00319 <-> ac + Malonyl CoA C24H33N7O19P3S  (extracellular space)

32. N-Acetyl-beta-alanine amidohydrolase (R00909_e)
   H2O + N-Acetyl-beta-alanine <-> ac + beta-Alanine  (extracellular space)

33. L-Lysine:beta-alanine ligase (AMP-forming) (R00910_e)
   lys-L + ATP C10H12N5O13P3 + beta-Alanine <-> AMP C10H12N5O7P + Diphosphate + beta-Alanyl-L-lysine  (extracellular space)

34. beta-Alanyl-L-lysine hydrolase (R00911_e)
   H2O + beta-Alanyl-L-lysine <-> lys-L + beta-Alanine  (extracellular space)

35. L-Arginine:beta-alanine ligase (AMP-forming) (R00912_e)
   arg-L + ATP C10H12N5O13P3 + beta-Alanine <-> AMP C10H12N5O7P + Diphosphate + beta-Alanyl-L-arginine  (extracellular space)

36. beta-Alanyl-L-arginine hydrolase (R03935_e)
   H2O + beta-Alanyl-L-arginine <-> beta-Alanine + 2-Amino-5-guanidinovaleric acid  (extracellular space)

37. (R)-Pantoate:beta-alanine ligase (AMP-forming) (R02473_e)
   ATP C10H12N5O13P3 + beta-Alanine + (R)-Pantoate <-> AMP C10H12N5O7P + Diphosphate + PAN  (extracellular space)

38. 3-Oxopropanoate:NAD+ oxidoreductase (R01604_e)
   H2O + NAD+ + msa <-> H+ + NADH + HC00319  (extracellular space)

39. 3-Oxopropanoate:NADP+ oxidoreductase (R01607_e)
   H2O + NADP+ + msa <-> H+ + NADPH + HC00319  (extracellular space)

40. 3-hydroxypropanoate:NAD+ oxidoreductase (R01608_e)
   NAD+ + 3hpp <-> H+ + NADH + msa  (extracellular space)

41. 3-Oxopropanoate hydro-lyase (R01611_e)
   msa <-> H2O + Propynoate  (extracellular space)

42. Propanoyl-CoA:(acceptor) 2,3-oxidoreductase (R00924_e)
   FAD + Propanoyl-CoA <-> FADH2 + Acrylyl-CoA  (extracellular space)

43. 3-Hydroxypropionyl-CoA hydro-lyase (R03045_e)
   3-Hydroxypropanoyl-CoA <-> H2O + Acrylyl-CoA  (extracellular space)

44. beta-Alanyl-CoA cmmonia-lyase (R03046_e)
   beta-Alanyl-CoA <-> NH3 + Acrylyl-CoA  (extracellular space)

45. 1,3-Diaminopropane:oxygen oxidoreductase (deaminating) (R03139_e)
   H2O + O2 + 1,3-Propanediamine <-> h2o2 + NH3 + Beta-Aminopropion aldehyde  (extracellular space)

46. rxn02261 (R03158_e)
   CoA + 3hpp <-> H2O + 3-Hydroxypropanoyl-CoA  (extracellular space)

47. L-Aspartate 1-carboxy-lyase (R00489_p)
   asp-L <-> CO2 + beta-Alanine  (periplasm)

48. beta-Aminopropion aldehyde:NAD+ oxidoreductase (R00904_p)
   H2O + NAD+ + Beta-Aminopropion aldehyde <-> H+ + NADH + beta-Alanine  (periplasm)

49. L-Alanine:3-oxopropanoate aminotransferase (R00907_p)
   L-Alanine + msa <-> pyr + beta-Alanine  (periplasm)

50. 3-Aminopropanoate:2-oxoglutarate aminotransferase (R00908_p)
   akg + beta-Alanine <-> glu-L + msa  (periplasm)

51. 3-Oxopropanoate:NAD+ oxidoreductase (decarboxylating, (R00705_p)
   NAD+ + CoA + msa <-> CO2 + H+ + NADH + Acetyl-CoA  (periplasm)

52. Malonyl-CoA carboxy-lyase (R00233_p)
   Malonyl CoA C24H33N7O19P3S <-> CO2 + Acetyl-CoA  (periplasm)

53. 3-Oxopropanoate:NADP+ oxidoreductase (decarboxylating, (R00706_p)
   CoA + NADP+ + msa <-> CO2 + H+ + NADPH + Acetyl-CoA  (periplasm)

54. Acetyl-CoA:malonate CoA-transferase (R00743_p)
   Acetyl-CoA + HC00319 <-> ac + Malonyl CoA C24H33N7O19P3S  (periplasm)

55. N-Acetyl-beta-alanine amidohydrolase (R00909_p)
   H2O + N-Acetyl-beta-alanine <-> ac + beta-Alanine  (periplasm)

56. L-Lysine:beta-alanine ligase (AMP-forming) (R00910_p)
   lys-L + ATP C10H12N5O13P3 + beta-Alanine <-> AMP C10H12N5O7P + Diphosphate + beta-Alanyl-L-lysine  (periplasm)

57. beta-Alanyl-L-lysine hydrolase (R00911_p)
   H2O + beta-Alanyl-L-lysine <-> lys-L + beta-Alanine  (periplasm)

58. L-Arginine:beta-alanine ligase (AMP-forming) (R00912_p)
   arg-L + ATP C10H12N5O13P3 + beta-Alanine <-> AMP C10H12N5O7P + Diphosphate + beta-Alanyl-L-arginine  (periplasm)

59. beta-Alanyl-L-arginine hydrolase (R03935_p)
   H2O + beta-Alanyl-L-arginine <-> beta-Alanine + 2-Amino-5-guanidinovaleric acid  (periplasm)

60. (R)-Pantoate:beta-alanine ligase (AMP-forming) (R02473_p)
   ATP C10H12N5O13P3 + beta-Alanine + (R)-Pantoate <-> AMP C10H12N5O7P + Diphosphate + PAN  (periplasm)

61. 3-Oxopropanoate:NAD+ oxidoreductase (R01604_p)
   H2O + NAD+ + msa <-> H+ + NADH + HC00319  (periplasm)

62. 3-Oxopropanoate:NADP+ oxidoreductase (R01607_p)
   H2O + NADP+ + msa <-> H+ + NADPH + HC00319  (periplasm)

63. 3-hydroxypropanoate:NAD+ oxidoreductase (R01608_p)
   NAD+ + 3hpp <-> H+ + NADH + msa  (periplasm)

64. 3-Oxopropanoate hydro-lyase (R01611_p)
   msa <-> H2O + Propynoate  (periplasm)

65. Propanoyl-CoA:(acceptor) 2,3-oxidoreductase (R00924_p)
   FAD + Propanoyl-CoA <-> FADH2 + Acrylyl-CoA  (periplasm)

66. 3-Hydroxypropionyl-CoA hydro-lyase (R03045_p)
   3-Hydroxypropanoyl-CoA <-> H2O + Acrylyl-CoA  (periplasm)

67. beta-Alanyl-CoA cmmonia-lyase (R03046_p)
   beta-Alanyl-CoA <-> NH3 + Acrylyl-CoA  (periplasm)

68. 1,3-Diaminopropane:oxygen oxidoreductase (deaminating) (R03139_p)
   H2O + O2 + 1,3-Propanediamine <-> h2o2 + NH3 + Beta-Aminopropion aldehyde  (periplasm)

69. rxn02261 (R03158_p)
   CoA + 3hpp <-> H2O + 3-Hydroxypropanoyl-CoA  (periplasm)